propanoate fermentation to 2-methylbutanoate in an organism or community that the file does not name
Subsystem of output (mishakula-group/BioEMMA_article), a genome-scale metabolic model of an organism or community that the file does not name. It holds 25 reactions and 6 genes.

1. Succinyl-CoA:acetyl-CoA C-acyltransferase, EC 2.3.1.16
   CoA + 3-Oxoadipyl-CoA -> Acetyl-CoA + Succinyl-CoA  (cytosol)
   Genes: GJPNBCKF_00898 or GJPNBCKF_00947 or GJPNBCKF_01068 or GJPNBCKF_03123 or GJPNBCKF_03967

2. acetyl-CoA:propanoyl-CoA 2-C-acetyltransferase, EC 2.3.1.16
   Acetyl-CoA + Propionyl-CoA <-> CoA + 2-Methylacetoacetyl-CoA  (cytosol)
   Genes: GJPNBCKF_00898 or GJPNBCKF_00947 or GJPNBCKF_01068 or GJPNBCKF_03123 or GJPNBCKF_03967

3. Acetyl-CoA:propanoate CoA-transferase, EC 2.8.3.1
   Acetyl-CoA + Propionate <-> Acetate + Propionyl-CoA  (cytosol)
   Genes: GJPNBCKF_00295

4. rxn03798, EC 2.8.3.1
   Acetate + Lactoyl-CoA <-> H+ + L-Lactate + Acetyl-CoA  (cytosol)
   Genes: GJPNBCKF_00295

5. butanoyl-CoA:acetyl-CoA C-butanoyltransferase, EC 2.3.1.16, 2.3.1.9
   Acetyl-CoA + Butyryl-CoA <-> CoA + 3-Oxohexanoyl-CoA  (cytosol)
   Genes: GJPNBCKF_00898 or GJPNBCKF_00947 or GJPNBCKF_01068 or GJPNBCKF_03123 or GJPNBCKF_03967

6. Octanoyl-CoA:acetyl-CoA C-acyltransferase, EC 2.3.1.16
   Acetyl-CoA + Octanoyl-CoA <-> CoA + 3-Oxodecanoyl-CoA  (cytosol)
   Genes: GJPNBCKF_00898 or GJPNBCKF_00947 or GJPNBCKF_01068 or GJPNBCKF_03123 or GJPNBCKF_03967

7. myristoyl-CoA:acetylCoA C-myristoyltransferase, EC 2.3.1.16
   Acetyl-CoA + Myristoyl-CoA <-> CoA + 3-Oxopalmitoyl-CoA  (cytosol)
   Genes: GJPNBCKF_00898 or GJPNBCKF_00947 or GJPNBCKF_01068 or GJPNBCKF_03123 or GJPNBCKF_03967

8. Decanoyl-CoA:acetyl-CoA C-acyltransferase, EC 2.3.1.16
   Acetyl-CoA + Decanoyl-CoA <-> CoA + 3-Oxododecanoyl-CoA  (cytosol)
   Genes: GJPNBCKF_00898 or GJPNBCKF_00947 or GJPNBCKF_01068 or GJPNBCKF_03123 or GJPNBCKF_03967

9. Hexanoyl-CoA:acetyl-CoA C-acyltransferase, EC 2.3.1.16
   Acetyl-CoA + Hexanoyl-CoA <-> CoA + 3-Oxooctanoyl-CoA  (cytosol)
   Genes: GJPNBCKF_00898 or GJPNBCKF_00947 or GJPNBCKF_01068 or GJPNBCKF_03123 or GJPNBCKF_03967

10. rxn03796, EC 2.3.1.16
   CoA + Benzoyl acetyl-CoA <-> H+ + Acetyl-CoA + Benzoyl-CoA  (cytosol)
   Genes: GJPNBCKF_00898 or GJPNBCKF_00947 or GJPNBCKF_01068 or GJPNBCKF_03123 or GJPNBCKF_03967

11. Acyl-CoA:acetyl-CoA C-acyltransferase, EC 2.3.1.16
   Acetyl-CoA + Acyl-CoA <-> CoA + 3-Oxoacyl-CoA  (cytosol)
   Genes: GJPNBCKF_00898 or GJPNBCKF_00947 or GJPNBCKF_01068 or GJPNBCKF_03123 or GJPNBCKF_03967

12. Lauroyl-CoA:acetyl-CoA C-acyltransferase, EC 2.3.1.16
   Acetyl-CoA + Lauroyl-CoA <-> CoA + 3-Oxotetradecanoyl-CoA  (cytosol)
   Genes: GJPNBCKF_00898 or GJPNBCKF_00947 or GJPNBCKF_01068 or GJPNBCKF_03123 or GJPNBCKF_03967

13. rxn07681, EC 2.3.1.16
   Acetyl-CoA + OPC6-CoA <-> CoA + 3-Oxo-OPC8-CoA  (cytosol)
   Genes: GJPNBCKF_00898 or GJPNBCKF_00947 or GJPNBCKF_01068 or GJPNBCKF_03123 or GJPNBCKF_03967

14. rxn07685, EC 2.3.1.16
   Acetyl-CoA + OPC4-CoA <-> CoA + 3-Oxo-OPC6-CoA  (cytosol)
   Genes: GJPNBCKF_00898 or GJPNBCKF_00947 or GJPNBCKF_01068 or GJPNBCKF_03123 or GJPNBCKF_03967

15. rxn07689, EC 2.3.1.16
   Acetyl-CoA + (+)-7-Isojasmonic acid CoA <-> CoA + 3-Oxo-OPC4-CoA  (cytosol)
   Genes: GJPNBCKF_00898 or GJPNBCKF_00947 or GJPNBCKF_01068 or GJPNBCKF_03123 or GJPNBCKF_03967

16. rxn07727, EC 2.3.1.16
   Acetyl-CoA + (4Z,7Z,10Z,13Z,16Z,19Z)-Docosahexaenoyl-CoA <-> CoA + (6Z,9Z,12Z,15Z,18Z,21Z)-3-Oxotetracosahexa-6,9,12,15,18,21-enoyl-CoA  (cytosol)
   Genes: GJPNBCKF_00898 or GJPNBCKF_00947 or GJPNBCKF_01068 or GJPNBCKF_03123 or GJPNBCKF_03967

17. rxn07743, EC 2.3.1.16
   Acetyl-CoA + (4Z,7Z,10Z,13Z,16Z)-Docosapentaenoyl-CoA <-> CoA + (6Z,9Z,12Z,15Z,18Z)-3-Oxotetracosapenta-6,9,12,15,18-enoyl-CoA  (cytosol)
   Genes: GJPNBCKF_00898 or GJPNBCKF_00947 or GJPNBCKF_01068 or GJPNBCKF_03123 or GJPNBCKF_03967

18. 7-methyl-3-oxo-6-octenoyl-CoA:acetyl-CoA C-acyltransferase, EC 2.3.1.16
   CoA + 7-Methyl-3-oxo-6-octenoyl-CoA <-> Acetyl-CoA + 5-Methylhex-4-enoyl-CoA  (cytosol)
   Genes: GJPNBCKF_00898 or GJPNBCKF_00947 or GJPNBCKF_01068 or GJPNBCKF_03123 or GJPNBCKF_03967

19. 3-methylcrotonyl-CoA:acetyl-CoA C-acyltransferase, EC 2.3.1.16
   CoA + 5-Methyl-3-oxo-4-hexenoyl-CoA <-> H+ + Acetyl-CoA + Dimethylacryloyl-CoA  (cytosol)
   Genes: GJPNBCKF_00898 or GJPNBCKF_00947 or GJPNBCKF_01068 or GJPNBCKF_03123 or GJPNBCKF_03967

20. lactoyl-CoA:propanoate CoA-transferase, EC 2.8.3.1
   Propionate + Lactoyl-CoA <-> H+ + L-Lactate + Propionyl-CoA  (cytosol)
   Genes: GJPNBCKF_00295

21. (S)-3-Hydroxybutanoyl-CoA hydro-lyase, EC 4.2.1.55
   (S)-3-Hydroxybutyryl-CoA <-> H2O + Crotonyl-CoA  (cytosol)

22. (3R)-3-Hydroxybutanoyl-CoA hydro-lyase, EC 4.2.1.55
   (R)-3-Hydroxybutanoyl-CoA <-> H2O + Crotonyl-CoA  (cytosol)

23. rxn03874, EC 4.2.1.55
   H2O + H+ + Crotonyl-CoA <-> 3-Hydroxybutanoyl-CoA  (cytosol)

24. acetyl-CoA C-acyltransferase, putative / 3-ketoacyl-CoA thiolase, putative, EC 2.3.1.16
   CoA + 3alpha,7alpha-Dihydroxy-5beta-24-oxocholestanoyl-CoA -> Propionyl-CoA + Chenodeoxyglycocholoyl-CoA  (cytosol)
   Genes: GJPNBCKF_00898 or GJPNBCKF_00947 or GJPNBCKF_01068 or GJPNBCKF_03123 or GJPNBCKF_03967

25. 3-ketoacyl-CoA thiolase, EC 2.3.1.16
   CoA + 3-Oxostearoyl-CoA -> H+ + Acetyl-CoA + Palmitoyl-CoA  (cytosol)
   Genes: GJPNBCKF_00898 or GJPNBCKF_00947 or GJPNBCKF_01068 or GJPNBCKF_03123 or GJPNBCKF_03967